Lipid Metabolism in an organism or community that the file does not name
Subsystem of SRR9205804.asm1 (Gibbons-Lab/2021_microbiome_course_data), a genome-scale metabolic model of an organism or community that the file does not name. It holds 6 reactions and 4 genes.
The model file names no subsystems; reactions are grouped by the subsystem or pathway that their identifiers have in BiGG, VMH, KEGG or MetaCyc, so a group may be only a fragment of its pathway.

1. Glycerophosphodiester phosphodiesterase (Glycerophosphocholine) (GPDDA1_1)
   Sn-Glycero-3-phosphocholine + H2O → Choline + Glycerol 3-phosphate + H+  (extracellular space)
   Genes: k141_7_43 or k141_84_16

2. Glycerophosphodiester phosphodiesterase (Glycerophosphoethanolamine) (GPDDA2_1)
   Glycerophosphoglycerol + H2O → Glycerol 3-phosphate + Glycerol + H+  (extracellular space)
   Genes: k141_7_43 or k141_84_16

3. Glycerophosphodiester phosphodiesterase (Glycerophosphoserine) (GPDDA3_1)
   Glycerophosphoserine + H2O → Glycerol 3-phosphate + H+ + L-Serine  (extracellular space)
   Genes: k141_7_43 or k141_84_16

4. Glycerophosphodiester phosphodiesterase (Glycerophosphoglycerol) (GPDDA4_1)
   Glycerophosphoglycerol [extracellular space] + H2O [cytosol] → Glycerol 3-phosphate [cytosol] + Glycerol [cytosol] + H+ [cytosol]
   Genes: k141_7_43 or k141_84_16

5. Glycerol kinase (reversible) (GLYK1)
   ATP + Glycerol → ADP + Glycerol 3-phosphate + H+  (cytosol)
   Genes: k141_84_76

6. NAD diphosphatase, peroxisomal (NADDPp_1)
   H2O + Nicotinamide adenine dinucleotide ⇌ AMP + NMN + 2 H+  (cytosol)
   Genes: k141_92_109

Genes: k141_84_76, k141_7_43, k141_84_16, k141_92_109